Path2Models BMID000000140913: Biotin metabolism
Organism: Francisella tularensis subsp. tularensis TIGB03
16 reactions and 10 genes.
The model assigns no subsystems; reactions are grouped by the KEGG pathway of their KEGG reaction, so a group may be only a fragment of its pathway. Arrows are two-way because the pipeline did not curate directions.

1. Biotinyl-5'-AMP:apo-[carboxylase] ligase (AMP-forming), EC 6.3.4.10, 6.3.4.11, 6.3.4.15, 6.3.4.9
   H(+) + AMP + Holo-[carboxylase] <=> biotinyl-5'-AMP + Apo-[carboxylase]  (intracellular)
   Genes: FTU_0528

2. biotin:CoA ligase (AMP-forming), EC 6.2.1.11, 6.3.4.10, 6.3.4.11, 6.3.4.15, 6.3.4.9
   H(+) + ATP + biotin <=> diphosphate(3-) + biotinyl-5'-AMP  (intracellular)
   Genes: FTU_0528

3. 7,8-Diaminononanoate:carbon-dioxide cyclo-ligase, EC 6.3.3.3
   3 H(+) + dethiobiotin(1-) + ADP + phosphate <=> 7,8-diaminononanoate cation + CO(2) + ATP  (intracellular)
   Genes: FTU_0972

4. 6-Carboxyhexanoyl-CoA:L-alanine C-carboxyhexanoyltransferase (decarboxylating), EC 2.3.1.47
   H(+) + L-alanine zwitterion + pimeloyl-CoA(5-) <=> 8-amino-7-oxononanoic acid zwitterion + CoA + CO(2)  (intracellular)
   Genes: FTU_0974

5. S-Adenosyl-L-methionine:8-amino-7-oxononanoate aminotransferase, EC 2.6.1.62
   8-amino-7-oxononanoic acid zwitterion + S-adenosyl-L-methionine <=> 7,8-diaminononanoate cation + S-adenosyl-4-methylthio-2-oxobutanoate  (intracellular)
   Genes: FTU_0976

6. RXN-11484.c, EC 2.3.1.47
   8-amino-7-oxononanoic acid zwitterion + CO(2) + holo-[acyl-carrier protein] <=> Pimelyl-[acyl-carrier protein] + L-alanine zwitterion  (intracellular)
   Genes: FTU_0974

7. glutaryl-[acp]-methyl-ester:malonyl-[acyl-carrier protein] C-acyltransferase (decarboxylating), EC 2.3.1.179, 2.3.1.41
   CO(2) + holo-[acyl-carrier protein] + 3-Ketopimeloyl-[acp] methyl ester <=> carboxyacetyl-[acyl-carrier protein] + Glutaryl-[acp] methyl ester  (intracellular)
   Genes: FTU_1401

8. glutaryl-[acp]-methyl-ester:NADP+ oxidoreductase, EC 1.3.1.10
   H(+) + NADPH + Enoylglutaryl-[acp] methyl ester <=> NADP(+) + Glutaryl-[acp] methyl ester  (intracellular)
   Genes: FTU_0822

9. 3-hydroxyglutaryl-[acp]-methyl-ester:NADP+ oxidoreductase, EC 1.1.1.100
   H(+) + NADPH + 3-Ketoglutaryl-[acp] methyl ester <=> NADP(+) + 3-Hydroxyglutaryl-[acp] methyl ester  (intracellular)
   Genes: FTU_1399

10. 3-hydroxyglutaryl-[acp]-methyl-ester hydro-lyase, EC 4.2.1.59
   H2O + Enoylglutaryl-[acp] methyl ester <=> 3-Hydroxyglutaryl-[acp] methyl ester  (intracellular)
   Genes: FTU_1583

11. 3-hydroxypimeloyl-[acp]-methyl-ester:NADP+ oxidoreductase, EC 1.1.1.100
   H(+) + NADPH + 3-Ketopimeloyl-[acp] methyl ester <=> NADP(+) + 3-Hydroxypimeloyl-[acp] methyl ester  (intracellular)
   Genes: FTU_1399

12. 3-hydroxypimeloyl-[acp]-methyl-ester hydro-lyase, EC 4.2.1.59
   H2O + Enoylpimeloyl-[acp] methyl ester <=> 3-Hydroxypimeloyl-[acp] methyl ester  (intracellular)
   Genes: FTU_1583

13. pimelyl-[acyl-carrier protein]-methyl-ester:NADP+ oxidoreductase, EC 1.3.1.10
   H(+) + NADPH + Enoylpimeloyl-[acp] methyl ester <=> Pimelyl-[acyl-carrier protein] methyl ester + NADP(+)  (intracellular)
   Genes: FTU_0822

14. S-adenosyl-L-methionine:malonyl-CoA O-methyltransferase, EC 2.1.1.197
   H(+) + S-adenosyl-L-homocysteine + Malonyl-[acp] methyl ester <=> S-adenosyl-L-methionine + carboxyacetyl-[acyl-carrier protein]  (intracellular)
   Genes: FTU_0973

15. dethiobiotin:sulfur sulfurtransferase, EC 2.8.1.6
   2 H(+) + dethiobiotin(1-) + 2 S-adenosyl-L-methionine + 2 e(-) + a sulfur acceptor <=> biotin + 2 5'-deoxyadenosine + 2 L-methionine zwitterion  (intracellular)
   Genes: FTU_0975

16. malonyl-[acyl-carrier protein]-methyl-ester:malonyl-[acyl-carrier protein] C-acyltransferase, EC 2.3.1.179, 2.3.1.41
   CO(2) + holo-[acyl-carrier protein] + 3-Ketoglutaryl-[acp] methyl ester <=> carboxyacetyl-[acyl-carrier protein] + Malonyl-[acp] methyl ester  (intracellular)
   Genes: FTU_1401